One subsystem of AGORA2 Pediococcus acidilactici DSM 20284, a genome-scale metabolic model of Pediococcus acidilactici DSM 20284, version 2.01: 9 reactions and 13 genes.
Reactions are grouped by the subsystem they have in other AGORA2 strains.

- L-arabinitol + NADP+ <=> L-arabinose + H+ + NADPH in the cytoplasm. L-arabinitol:NADP oxidoreductase (EC 1.1.1.21), encoded by 862514.3.peg.1110 or 862514.3.peg.1366 or 862514.3.peg.1463 or 862514.3.peg.1729 or 862514.3.peg.670.
- L-arabinose <=> L-Ribulose in the cytoplasm. L-arabinose isomerase (EC 5.3.1.4), encoded by 862514.3.peg.52.
- D-glucuronate <=> D-Fructuronate in the cytoplasm. glucuronate isomerase (D-glucuronate) (EC 5.3.1.12), encoded by 862514.3.peg.1230.
- D-Mannonate + NAD+ <=> D-Fructuronate + H+ + NADH in the cytoplasm. Mannonate oxidoreductase (EC 1.1.1.57), encoded by 862514.3.peg.1229.
- D-Galacturonate <=> D-Tagaturonate in the cytoplasm. glucuronate isomerase (D-galacturonate) (EC 5.3.1.12), encoded by 862514.3.peg.1230.
- L-Ribulose 5-phosphate <=> L-Xylulose 5-phosphate in the cytoplasm. L-ribulose-5-phosphate 3-epimerase, encoded by 862514.3.216_38.peg.
- L-Ribulose 5-phosphate <=> D-xylulose 5-phosphate(2-) in the cytoplasm. L-ribulose-phosphate 4-epimerase (EC 5.1.3.4), encoded by 862514.3.peg.51.
- ATP + L-xylulose <=> ADP + H+ + L-Xylulose 1-phosphate in the cytoplasm. Rhamnulokinase (EC 2.7.1.5), encoded by 862514.3.peg.68.
- aldehydo-D-xylose <=> D-xylulose in the cytoplasm. xylose isomerase (EC 5.3.1.5), encoded by 862514.3.peg.1190 or 862514.3.peg.1452.

Genes: 862514.3.peg.1110, 862514.3.peg.1366, 862514.3.peg.1463, 862514.3.peg.1729, 862514.3.peg.670, 862514.3.peg.52, 862514.3.peg.1230, 862514.3.peg.1229, 862514.3.216_38.peg, 862514.3.peg.51, 862514.3.peg.68, 862514.3.peg.1190, 862514.3.peg.1452

Subsystem: Pentose and glucuronate interconversions